GEM-MIT1002_DRAM_SEED_model (C-CoMP-STC/GEM-mit1002): Chloroalkane and chloroalkene degradation
Organism: Alteromonas macleodii
6 reactions and 4 genes.
The model file names no subsystems; reactions are grouped by the subsystem or pathway that their identifiers have in BiGG, VMH, KEGG or MetaCyc, so a group may be only a fragment of its pathway.

- H2O + cis-1,3-Dichloropropene <-> H+ + Cl- + cis-3-Chloro-2-propene-1-ol in the cytosol_0. cis-1,3-Dichloropropene chlorohydrolase (EC 3.8.1.5), encoded by MIT1002_01749.
- H2O + Dutch liquid <-> H+ + Cl- + 2-Chloroethanol in the cytosol_0. 1,2-Dichloroethane halidohydrolase (EC 3.8.1.5), encoded by MIT1002_01749.
- H2O + trans-1,3-Dichloropropene <-> H+ + Cl- + trans-3-Chloro-2-propene-1-ol in the cytosol_0. trans-1,3-Dichloropropene chlorohydrolase (EC 3.8.1.5), encoded by MIT1002_01749.
- NAD + trans-3-Chloro-2-propene-1-ol <-> NADH + H+ + 3-Chloroallyl aldehyde in the cytosol_0. trans-3-Chloro-2-propene-1-ol:NAD+ oxidoreductase (EC 1.1.1.1), encoded by MIT1002_03089.
- Pyrroloquinoline-quinone + 2-Chloroethanol <-> PQQH2 + 2-Chloroethanal in the cytosol_0. 2 chloroethanol cytochrome c oxidoreductase (EC 1.1.2.8), encoded by MIT1002_01197 or MIT1002_03279.
- NAD + cis-3-Chloro-2-propene-1-ol <-> NADH + H+ + cis-3-Chloroallyl aldehyde in the cytosol_0. cis-3-Chloro-2-propene-1-ol:NAD+ oxidoreductase (EC 1.1.1.1), encoded by MIT1002_03089.